# Metabolic pathways - Ochrobactrum sp. EEELCW01 (part 3 of 5)
KEGG pathway ocl01100
Organism: Ochrobactrum sp. EEELCW01 (Prokaryotes > Bacteria > Alphaproteobacteria > Ochrobactrum)
Derived from the reference map by orthology, which does not show that the pathway is active here.
Only part of this genome's gene assignments is listed here.

Methylcitrate cycle (module M00982, partly present)
(1) Oxaloacetate + Propanoyl-CoA <=> 2-Methylcitrate. Reaction R00931.
(2) 2-Methylcitrate <=> 2-Methyl-trans-aconitate. Reaction R11263.
(3) 2-Methyl-trans-aconitate <=> (Z)-But-2-ene-1,2,3-tricarboxylate. Reaction R11264.
(4) (Z)-But-2-ene-1,2,3-tricarboxylate <=> (2S,3R)-3-Hydroxybutane-1,2,3-tricarboxylate. (2S,3R)-3-Hydroxybutane-1,2,3-tricarboxylate <=> (Z)-But-2-ene-1,2,3-tricarboxylate + H2O (R04425, EC 4.2.1.99). Catalysed by aconitate hydratase A / 2-methylisocitrate dehydratase: acnA.
(5) (2S,3R)-3-Hydroxybutane-1,2,3-tricarboxylate <=> Succinate. (2S,3R)-3-Hydroxybutane-1,2,3-tricarboxylate <=> Pyruvate + Succinate (R00409, EC 4.1.3.30). Catalysed by isocitrate/methylisocitrate lyase: aceA (GTN27_15505).
(6) Succinate <=> Fumarate. Reaction R02164 (GTN27_11550, sdhB, sdhC, GTN27_03800, sdhD), as in step 5 of module M00011.
(7) Fumarate <=> (S)-Malate. Reaction R01082 (fumC), as in step 6 of module M00011.
(8) (S)-Malate <=> Oxaloacetate. Reaction R00342 (mdh), as in step 7 of module M00011.

Leucine biosynthesis, 2-oxoisovalerate => 2-oxoisocaproate (module M00432, partly present)
(1) 3-Methyl-2-oxobutanoic acid + Acetyl-CoA <=> alpha-Isopropylmalate. alpha-Isopropylmalate + CoA <=> Acetyl-CoA + 3-Methyl-2-oxobutanoic acid + H2O (R01213, EC 2.3.3.13). Catalysed by 2-isopropylmalate synthase: GTN27_03545, leuA (GTN27_20015).
(2) alpha-Isopropylmalate => (2R,3S)-3-Isopropylmalate. alpha-Isopropylmalate <=> 2-Isopropylmaleate + H2O (R03968, EC 4.2.1.33). Catalysed by 3-isopropylmalate/(R)-2-methylmalate dehydratase small subunit: leuD (GTN27_18895). Then: (2R,3S)-3-Isopropylmalate <=> 2-Isopropylmaleate + H2O (R04001, EC 4.2.1.33). Catalysed by 3-isopropylmalate/(R)-2-methylmalate dehydratase small subunit: leuD.
(3) (2R,3S)-3-Isopropylmalate <=> 4-Methyl-2-oxopentanoate. (2R,3S)-3-Isopropylmalate + NAD+ <=> (2S)-2-Isopropyl-3-oxosuccinate + NADH + H+ (R04426, EC 1.1.1.85). Catalysed by 3-isopropylmalate dehydrogenase: leuB (GTN27_18940). Then: 4-Methyl-2-oxopentanoate + CO2 <=> (2S)-2-Isopropyl-3-oxosuccinate (R01652). Non-enzymatic.

Betaine degradation, bacteria, betaine => pyruvate (module M00975, partly present)
(1) Betaine <=> N,N-Dimethylglycine. Reaction R13016.
(2) N,N-Dimethylglycine <=> Sarcosine. Reaction R01564 or R01565 or R13028.
(3) Sarcosine <=> Glycine. Sarcosine + H2O + Oxygen <=> Glycine + Formaldehyde + Hydrogen peroxide (R00610, EC 1.5.3.1). Catalysed by sarcosine oxidase, subunit alpha: GTN27_01230; sarcosine oxidase, subunit delta: GTN27_01225; sarcosine oxidase, subunit gamma: GTN27_01235. Alternatively: Sarcosine + Tetrahydrofolate + Oxygen <=> Glycine + 5,10-Methylenetetrahydrofolate + Hydrogen peroxide (R12967, EC 1.5.3.24). Catalysed by sarcosine oxidase, subunit alpha: GTN27_01230; sarcosine oxidase, subunit delta: GTN27_01225; sarcosine oxidase, subunit gamma: GTN27_01235.
(4) Glycine <=> L-Serine. 5,10-Methylenetetrahydrofolate + Glycine + H2O <=> Tetrahydrofolate + L-Serine (R00945, EC 2.1.2.1). Catalysed by glycine hydroxymethyltransferase: GTN27_04030.
(5) L-Serine <=> Pyruvate. L-Serine <=> Pyruvate + Ammonia (R00220, EC 4.3.1.17, 4.3.1.19). Catalysed by L-serine dehydratase: GTN27_06690; threonine dehydratase: ilvA (GTN27_06005), eutB (GTN27_18030).

Ornithine-ammonia cycle (module M00978, partly present)
(1) Ammonia <=> L-Glutamine. ATP + L-Glutamate + Ammonia <=> ADP + Orthophosphate + L-Glutamine (R00253, EC 6.3.1.2). Catalysed by glutamine synthetase: glnA (GTN27_06330), GTN27_14095.
(2) L-Glutamine <=> Carbamoyl phosphate. 2 ATP + L-Glutamine + HCO3- + H2O <=> 2 ADP + Orthophosphate + L-Glutamate + Carbamoyl phosphate (R00575, EC 6.3.5.5). Catalysed by carbamoyl-phosphate synthase large subunit: carB (GTN27_08355); carbamoyl-phosphate synthase small subunit: carA (GTN27_08335).
(3) Carbamoyl phosphate <=> L-Citrulline. Carbamoyl phosphate + L-Ornithine <=> Orthophosphate + L-Citrulline (R01398, EC 2.1.3.3). Catalysed by ornithine carbamoyltransferase: argF (GTN27_01725).
(4) L-Citrulline <=> N-(L-Arginino)succinate. Reaction R01954.
(5) N-(L-Arginino)succinate <=> L-Arginine. N-(L-Arginino)succinate <=> Fumarate + L-Arginine (R01086, EC 4.3.2.1). Catalysed by argininosuccinate lyase: argH (GTN27_04575), argH (GTN27_11320).
(6) L-Arginine <=> CO2 + Ammonia. Reaction R13308.

Guanine ribonucleotide biosynthesis, IMP => GDP,GTP (module M00050, partly present)
(1) IMP <=> Xanthosine 5'-phosphate. IMP + NAD+ + H2O <=> Xanthosine 5'-phosphate + NADH + H+ (R01130, EC 1.1.1.205). Catalysed by IMP dehydrogenase: guaB (GTN27_19480).
(2) Xanthosine 5'-phosphate <=> GMP. ATP + Xanthosine 5'-phosphate + Ammonia <=> AMP + Diphosphate + GMP (R01230, EC 6.3.5.2). Catalysed by GMP synthase (glutamine-hydrolysing): guaA (GTN27_19450). Alternatively: ATP + Xanthosine 5'-phosphate + L-Glutamine + H2O <=> AMP + Diphosphate + GMP + L-Glutamate (R01231, EC 6.3.5.2). Catalysed by GMP synthase (glutamine-hydrolysing): guaA.
(3) GMP <=> GDP. Reaction R00332.
(4) GDP <=> GTP. Reaction R00330.

C1-unit interconversion, prokaryotes (module M00140, partly present)
(1) Tetrahydrofolate <=> 5,10-Methylenetetrahydrofolate. Reaction R00945 (GTN27_04030), as in step 4 of module M00975.
(2) 5,10-Methylenetetrahydrofolate <=> 5,10-Methenyltetrahydrofolate. 5,10-Methylenetetrahydrofolate + NADP+ <=> 5,10-Methenyltetrahydrofolate + NADPH (R01220, EC 1.5.1.5). Catalysed by methylenetetrahydrofolate dehydrogenase (NADP+) / methenyltetrahydrofolate cyclohydrolase: folD (GTN27_15360).
(3) 5,10-Methenyltetrahydrofolate <=> 10-Formyltetrahydrofolate. 5,10-Methenyltetrahydrofolate + H2O <=> 10-Formyltetrahydrofolate + H+ (R01655, EC 3.5.4.9). Catalysed by methylenetetrahydrofolate dehydrogenase (NADP+) / methenyltetrahydrofolate cyclohydrolase: folD.
(4) 10-Formyltetrahydrofolate <=> Tetrahydrofolate. Reaction R00943.

Propanoyl-CoA metabolism, propanoyl-CoA => succinyl-CoA (module M00741, partly present)
(1) Propanoyl-CoA <=> (S)-Methylmalonyl-CoA. ATP + Propanoyl-CoA + HCO3- <=> ADP + Orthophosphate + (S)-Methylmalonyl-CoA (R01859, EC 6.4.1.3). Catalysed by propionyl-CoA carboxylase beta subunit: GTN27_06745.
(2) (S)-Methylmalonyl-CoA <=> (R)-Methylmalonyl-CoA. (R)-Methylmalonyl-CoA <=> (S)-Methylmalonyl-CoA (R02765, EC 5.1.99.1). Catalysed by methylmalonyl-CoA/ethylmalonyl-CoA epimerase: mce (GTN27_04905).
(3) (R)-Methylmalonyl-CoA <=> Succinyl-CoA (R00833, EC 5.4.99.2). Catalysed by methylmalonyl-CoA mutase: scpA (GTN27_06755).

Assimilatory sulfate reduction, sulfate => H2S (module M00176, partly present)
(1) Sulfate <=> Adenylyl sulfate. ATP + Sulfate <=> Diphosphate + Adenylyl sulfate (R00529, EC 2.7.7.4). Catalysed by bifunctional enzyme CysN/CysC: cysN (GTN27_01025); sulfate adenylyltransferase subunit 2: cysD (GTN27_01020).
(2) Adenylyl sulfate <=> 3'-Phosphoadenylyl sulfate. ATP + Adenylyl sulfate <=> ADP + 3'-Phosphoadenylyl sulfate (R00509, EC 2.7.1.25). Catalysed by bifunctional enzyme CysN/CysC: cysN.
(3) 3'-Phosphoadenylyl sulfate <=> Sulfite. Thioredoxin + 3'-Phosphoadenylyl sulfate <=> Thioredoxin disulfide + Sulfite + Adenosine 3',5'-bisphosphate (R02021, EC 1.8.4.8). Catalysed by phosphoadenosine phosphosulfate reductase: GTN27_00975.
(4) Sulfite <=> Hydrogen sulfide. Reaction R00858 or R00859.

Molybdenum cofactor biosynthesis, GTP => molybdenum cofactor (module M00880, partly present)
(1) GTP <=> (8S)-3',8-Cyclo-7,8-dihydroguanosine 5'-triphosphate. GTP + S-Adenosyl-L-methionine + Reduced acceptor <=> (8S)-3',8-Cyclo-7,8-dihydroguanosine 5'-triphosphate + 5'-Deoxyadenosine + L-Methionine + Acceptor (R09394, EC 4.1.99.22). Catalysed by GTP 3',8-cyclase: moaA (GTN27_05570).
(2) (8S)-3',8-Cyclo-7,8-dihydroguanosine 5'-triphosphate <=> Precursor Z. (8S)-3',8-Cyclo-7,8-dihydroguanosine 5'-triphosphate + H2O <=> Precursor Z + Diphosphate (R11372, EC 4.6.1.17). Catalysed by cyclic pyranopterin monophosphate synthase: moaC (GTN27_06535).
(3) Precursor Z <=> Molybdopterin. Precursor Z + 2 Thiocarboxy-[sulfur-carrier protein] <=> Molybdopterin + 2 Sulfur-carrier protein (R09395, EC 2.8.1.12). Catalysed by molybdopterin synthase catalytic subunit: GTN27_03630.
(4) Molybdopterin <=> Adenylated molybdopterin. Reaction R09726.
(5) Adenylated molybdopterin <=> Molybdoenzyme molybdenum cofactor. Reaction R09735.

Guanine ribonucleotide degradation, GMP => Urate (module M00959, partly present)
(1) GMP <=> Guanosine. GMP + H2O <=> Guanosine + Orthophosphate (R01227, EC 3.1.3.5). Catalysed by 5'/3'-nucleotidase: surE.
(2) Guanosine <=> Guanine. Guanosine + Orthophosphate <=> Guanine + alpha-D-Ribose 1-phosphate (R02147, EC 2.4.2.1). Catalysed by purine-nucleoside/S-methyl-5'-thioadenosine phosphorylase / adenosine deaminase: pgeF.
(3) Guanine <=> Xanthine. Reaction R01676.
(4) Xanthine <=> Urate. Reaction R02103 (xdhA, xdhB), as in step 7 of module M00958.

C10-C20 isoprenoid biosynthesis, bacteria (module M00364, partly present)
(1) Dimethylallyl diphosphate + Isopentenyl diphosphate <=> Geranyl diphosphate. Dimethylallyl diphosphate + Isopentenyl diphosphate <=> Diphosphate + Geranyl diphosphate (R01658, EC 2.5.1.1). Catalysed by farnesyl diphosphate synthase: GTN27_10635.
(2) Geranyl diphosphate + Isopentenyl diphosphate <=> trans,trans-Farnesyl diphosphate. Geranyl diphosphate + Isopentenyl diphosphate <=> Diphosphate + trans,trans-Farnesyl diphosphate (R02003, EC 2.5.1.10). Catalysed by farnesyl diphosphate synthase: GTN27_10635.
(3) trans,trans-Farnesyl diphosphate + Isopentenyl diphosphate <=> Geranylgeranyl diphosphate. Reaction R02061.

Further reactions
- trans-Hexadec-2-enoyl-CoA <=> (S)-3-Hydroxyhexadecanoyl-CoA. (S)-3-Hydroxyhexadecanoyl-CoA <=> trans-Hexadec-2-enoyl-CoA + H2O (R04738, EC 4.2.1.17). Catalysed by enoyl-CoA hydratase: GTN27_12640; 3-hydroxyacyl-CoA dehydrogenase / enoyl-CoA hydratase / 3-hydroxybutyryl-CoA epimerase: GTN27_15000.
- (S)-3-Hydroxyhexadecanoyl-CoA <=> 3-Oxopalmitoyl-CoA. (S)-3-Hydroxyhexadecanoyl-CoA + NAD+ <=> 3-Oxopalmitoyl-CoA + NADH + H+ (R04737, EC 1.1.1.35). Catalysed by 3-hydroxyacyl-CoA dehydrogenase / enoyl-CoA hydratase / 3-hydroxybutyryl-CoA epimerase: GTN27_15000.
- trans-Tetradec-2-enoyl-CoA <=> (S)-3-Hydroxytetradecanoyl-CoA. (S)-3-Hydroxytetradecanoyl-CoA <=> trans-Tetradec-2-enoyl-CoA + H2O (R04740, EC 4.2.1.17). Catalysed by enoyl-CoA hydratase: GTN27_12640; 3-hydroxyacyl-CoA dehydrogenase / enoyl-CoA hydratase / 3-hydroxybutyryl-CoA epimerase: GTN27_15000.
- (S)-3-Hydroxytetradecanoyl-CoA <=> 3-Oxotetradecanoyl-CoA. (S)-3-Hydroxytetradecanoyl-CoA + NAD+ <=> 3-Oxotetradecanoyl-CoA + NADH (R04739, EC 1.1.1.35). Catalysed by 3-hydroxyacyl-CoA dehydrogenase / enoyl-CoA hydratase / 3-hydroxybutyryl-CoA epimerase: GTN27_15000.
- 2-trans-Dodecenoyl-CoA <=> (S)-3-Hydroxydodecanoyl-CoA. (S)-3-Hydroxydodecanoyl-CoA <=> 2-trans-Dodecenoyl-CoA + H2O (R04170, EC 4.2.1.17). Catalysed by enoyl-CoA hydratase: GTN27_12640; 3-hydroxyacyl-CoA dehydrogenase / enoyl-CoA hydratase / 3-hydroxybutyryl-CoA epimerase: GTN27_15000.
- (S)-3-Hydroxydodecanoyl-CoA <=> 3-Oxododecanoyl-CoA. (S)-3-Hydroxydodecanoyl-CoA + NAD+ <=> 3-Oxododecanoyl-CoA + NADH + H+ (R04741, EC 1.1.1.35). Catalysed by 3-hydroxyacyl-CoA dehydrogenase / enoyl-CoA hydratase / 3-hydroxybutyryl-CoA epimerase: GTN27_15000.
- trans-Dec-2-enoyl-CoA <=> (S)-Hydroxydecanoyl-CoA. (S)-Hydroxydecanoyl-CoA <=> trans-Dec-2-enoyl-CoA + H2O (R04744, EC 4.2.1.17). Catalysed by enoyl-CoA hydratase: GTN27_12640; 3-hydroxyacyl-CoA dehydrogenase / enoyl-CoA hydratase / 3-hydroxybutyryl-CoA epimerase: GTN27_15000.
- trans-Oct-2-enoyl-CoA <=> (S)-3-Hydroxyoctanoyl-CoA. (S)-3-Hydroxyoctanoyl-CoA <=> trans-Oct-2-enoyl-CoA + H2O (R04746, EC 4.2.1.17). Catalysed by enoyl-CoA hydratase: GTN27_12640; 3-hydroxyacyl-CoA dehydrogenase / enoyl-CoA hydratase / 3-hydroxybutyryl-CoA epimerase: GTN27_15000.
- (S)-3-Hydroxyoctanoyl-CoA <=> 3-Oxooctanoyl-CoA. (S)-3-Hydroxyoctanoyl-CoA + NAD+ <=> 3-Oxooctanoyl-CoA + NADH + H+ (R04745, EC 1.1.1.35). Catalysed by 3-hydroxyacyl-CoA dehydrogenase / enoyl-CoA hydratase / 3-hydroxybutyryl-CoA epimerase: GTN27_15000.
- trans-Hex-2-enoyl-CoA <=> (S)-Hydroxyhexanoyl-CoA. (S)-Hydroxyhexanoyl-CoA <=> trans-Hex-2-enoyl-CoA + H2O (R04749, EC 4.2.1.17). Catalysed by enoyl-CoA hydratase: GTN27_12640; 3-hydroxyacyl-CoA dehydrogenase / enoyl-CoA hydratase / 3-hydroxybutyryl-CoA epimerase: GTN27_15000.
- (S)-Hydroxyhexanoyl-CoA <=> 3-Oxohexanoyl-CoA. (S)-Hydroxyhexanoyl-CoA + NAD+ <=> 3-Oxohexanoyl-CoA + NADH + H+ (R04748, EC 1.1.1.35). Catalysed by 3-hydroxyacyl-CoA dehydrogenase / enoyl-CoA hydratase / 3-hydroxybutyryl-CoA epimerase: GTN27_15000.
- 3-Oxohexanoyl-CoA <=> Butanoyl-CoA + Acetyl-CoA. Acetyl-CoA + Butanoyl-CoA <=> CoA + 3-Oxohexanoyl-CoA (R01177, EC 2.3.1.9). Catalysed by acetyl-CoA C-acetyltransferase: GTN27_10615, GTN27_14995, GTN27_19205.
- Crotonoyl-CoA <=> (S)-3-Hydroxybutanoyl-CoA. (S)-3-Hydroxybutanoyl-CoA <=> Crotonoyl-CoA + H2O (R03026, EC 4.2.1.17). Catalysed by enoyl-CoA hydratase: GTN27_12640; 3-hydroxyacyl-CoA dehydrogenase / enoyl-CoA hydratase / 3-hydroxybutyryl-CoA epimerase: GTN27_15000.
- (S)-3-Hydroxybutanoyl-CoA <=> Acetoacetyl-CoA. (S)-3-Hydroxybutanoyl-CoA + NAD+ <=> Acetoacetyl-CoA + NADH + H+ (R01975, EC 1.1.1.35). Catalysed by 3-hydroxyacyl-CoA dehydrogenase / enoyl-CoA hydratase / 3-hydroxybutyryl-CoA epimerase: GTN27_15000.
- Acetoacetyl-CoA <=> Acetyl-CoA. 2 Acetyl-CoA <=> CoA + Acetoacetyl-CoA (R00238, EC 2.3.1.9). Catalysed by acetyl-CoA C-acetyltransferase: GTN27_10615, GTN27_14995, GTN27_19205.
- Acetyl-CoA <=> Malonyl-CoA. ATP + Acetyl-CoA + HCO3- <=> ADP + Orthophosphate + Malonyl-CoA (R00742, EC 6.4.1.2). Catalysed by acetyl-CoA carboxylase, biotin carboxylase subunit: accC (GTN27_05335).
- 3-Hydroxypropionyl-CoA <=> Propenoyl-CoA. 3-Hydroxypropionyl-CoA <=> Propenoyl-CoA + H2O (R03045, EC 4.2.1.17). Catalysed by enoyl-CoA hydratase: GTN27_12640; 3-hydroxyacyl-CoA dehydrogenase / enoyl-CoA hydratase / 3-hydroxybutyryl-CoA epimerase: GTN27_15000.
- Malonyl-CoA + Acyl-carrier protein <=> Malonyl-[acyl-carrier protein]. Malonyl-CoA + Acyl-carrier protein <=> CoA + Malonyl-[acyl-carrier protein] (R01626, EC 2.3.1.39). Catalysed by [acyl-carrier-protein] S-malonyltransferase: fabD (GTN27_02595).
- Pyruvate <=> Oxaloacetate. ATP + Pyruvate + HCO3- <=> ADP + Orthophosphate + Oxaloacetate (R00344, EC 6.4.1.1). Catalysed by pyruvate carboxylase: pyc (GTN27_10670).
- (2S)-Ethylmalonyl-CoA <=> (2R)-Ethylmalonyl-CoA (R09979, EC 5.1.99.1). Catalysed by methylmalonyl-CoA/ethylmalonyl-CoA epimerase: mce.
- 2-Oxoglutarate <=> L-Glutamate. L-Glutamate + NADP+ + H2O <=> 2-Oxoglutarate + Ammonia + NADPH + H+ (R00248, EC 1.4.1.13). Catalysed by glutamate synthase (NADPH) large chain: gltB (GTN27_13475); glutamate synthase (NADPH) small chain: gltD (GTN27_13480).
- 7,8-Dihydroneopterin <=> 6-(Hydroxymethyl)-7,8-dihydropterin. 7,8-Dihydroneopterin <=> Glycolaldehyde + 6-(Hydroxymethyl)-7,8-dihydropterin (R03504, EC 4.1.2.25). Catalysed by 7,8-dihydroneopterin aldolase/epimerase/oxygenase: folB (GTN27_06190).
- 6-(Hydroxymethyl)-7,8-dihydropterin <=> 6-Hydroxymethyl-7,8-dihydropterin diphosphate. ATP + 6-(Hydroxymethyl)-7,8-dihydropterin <=> AMP + 6-Hydroxymethyl-7,8-dihydropterin diphosphate (R03503, EC 2.7.6.3). Catalysed by 2-amino-4-hydroxy-6-hydroxymethyldihydropteridine diphosphokinase: folK (GTN27_06185).
- 6-(Hydroxymethyl)-7,8-dihydropterin <=> Dihydropteroate. 6-(Hydroxymethyl)-7,8-dihydropterin + 4-Aminobenzoate <=> Dihydropteroate + H2O (R03066, EC 2.5.1.15). Catalysed by dihydropteroate synthase: folP (GTN27_06195).
- 6-Hydroxymethyl-7,8-dihydropterin diphosphate <=> Dihydropteroate. 6-Hydroxymethyl-7,8-dihydropterin diphosphate + 4-Aminobenzoate <=> Diphosphate + Dihydropteroate (R03067, EC 2.5.1.15). Catalysed by dihydropteroate synthase: folP.
- 5'-Methylthioadenosine <=> 5-Methylthio-D-ribose. 5'-Methylthioadenosine + H2O <=> Adenine + 5-Methylthio-D-ribose (R01401, EC 3.2.2.9). Catalysed by adenosylhomocysteine nucleosidase: GTN27_19455.
- 5'-Methylthioadenosine <=> S-Methyl-5-thio-D-ribose 1-phosphate. 5'-Methylthioadenosine + Orthophosphate <=> Adenine + S-Methyl-5-thio-D-ribose 1-phosphate (R01402, EC 2.4.2.28). Catalysed by purine-nucleoside/S-methyl-5'-thioadenosine phosphorylase / adenosine deaminase: pgeF.
- S-Methyl-5-thio-D-ribose 1-phosphate <=> S-Methyl-5-thio-D-ribulose 1-phosphate (R04420, EC 5.3.1.23). Catalysed by methylthioribose-1-phosphate isomerase: mtnA (GTN27_21800).
- Cobalt-factor III <=> Cobalt-precorrin 4. S-Adenosyl-L-methionine + Cobalt-factor III + Reduced acceptor <=> S-Adenosyl-L-homocysteine + Cobalt-precorrin 4 + Acceptor (R11580, EC 2.1.1.272). Catalysed by cobalt-precorrin 5A hydrolase / cobalt-factor III methyltransferase / precorrin-3B C17-methyltransferase: cobJ.
- Cobalt-precorrin 4 <=> Cobalt-precorrin 5A. Cobalt-precorrin 4 + S-Adenosyl-L-methionine <=> Cobalt-precorrin 5A + S-Adenosyl-L-homocysteine (R05810, EC 2.1.1.271). Catalysed by precorrin-4/cobalt-precorrin-4 C11-methyltransferase: cobM.
- Cobalt-precorrin 5A <=> Cobalt-precorrin 5B. Cobalt-precorrin 5A + H2O <=> Cobalt-precorrin 5B + Acetaldehyde (R07772, EC 3.7.1.12). Catalysed by cobalt-precorrin 5A hydrolase / cobalt-factor III methyltransferase / precorrin-3B C17-methyltransferase: cobJ.
- Cobalt-precorrin 8 <=> Cobyrinate (R05814, EC 5.4.99.60). Catalysed by precorrin-8X/cobalt-precorrin-8 methylmutase: GTN27_07285.
- trans-Anhydromevalonate 5-phosphate <=> Isopentenyl phosphate. trans-Anhydromevalonate 5-phosphate <=> Isopentenyl phosphate + CO2 (R12895, EC 4.1.1.126). Catalysed by flavin prenyltransferase: GTN27_19145, GTN27_21615.
- Phosphoenolpyruvate <=> Pyruvate. ATP + Pyruvate <=> ADP + Phosphoenolpyruvate (R00200, EC 2.7.1.40). Catalysed by pyruvate kinase: pyk (GTN27_10515).
- 5-Oxopentanoate <=> Glutarate. 5-Oxopentanoate + NAD+ + H2O <=> Glutarate + NADH + H+ (R02401, EC 1.2.1.20). Catalysed by succinate-semialdehyde dehydrogenase / glutarate-semialdehyde dehydrogenase: GTN27_09960, GTN27_12980.
- (S)-2-Hydroxyglutarate <=> 2-Oxoglutarate. (S)-2-Hydroxyglutarate + Quinone <=> 2-Oxoglutarate + Hydroquinone (R12217, EC 1.1.5.13). Catalysed by (S)-2-hydroxyglutarate dehydrogenase: lhgO (GTN27_09825).
- Glutarate <=> Glutaryl-CoA. Glutarate + Succinyl-CoA <=> Glutaryl-CoA + Succinate (R13035, EC 2.8.3.-). Catalysed by glutaryl-CoA transferase: GTN27_05880.
- Glutaryl-CoA <=> Crotonoyl-CoA. Glutaryl-CoA + Electron-transferring flavoprotein <=> Crotonoyl-CoA + Reduced electron-transferring flavoprotein + CO2 (R02488, EC 1.3.8.6). Catalysed by glutaryl-CoA dehydrogenase: GTN27_05875.
- (1R,6R)-6-Hydroxy-2-succinylcyclohexa-2,4-diene-1-carboxylate <=> 2-Succinylbenzoate. 2-Succinylbenzoate + H2O <=> (1R,6R)-6-Hydroxy-2-succinylcyclohexa-2,4-diene-1-carboxylate (R04031, EC 4.2.1.113). Catalysed by o-succinylbenzoate synthase: menC (GTN27_13125).
- D-Glycerate <=> 2-Phospho-D-glycerate. D-Glycerate + ATP <=> 2-Phospho-D-glycerate + ADP (R08572, EC 2.7.1.165). Catalysed by glycerate 2-kinase: GTN27_02060.
- UDP-N-acetyl-alpha-D-glucosamine <=> UDP-3-O-(3-hydroxytetradecanoyl)-N-acetylglucosamine. (3R)-3-Hydroxytetradecanoyl-[acyl-carrier protein] + UDP-N-acetyl-alpha-D-glucosamine <=> Acyl-carrier protein + UDP-3-O-(3-hydroxytetradecanoyl)-N-acetylglucosamine (R04567, EC 2.3.1.129). Catalysed by UDP-N-acetylglucosamine acyltransferase: lpxA (GTN27_06575).
- UDP-3-O-(3-hydroxytetradecanoyl)-D-glucosamine <=> UDP-2,3-bis(3-hydroxytetradecanoyl)glucosamine. UDP-3-O-(3-hydroxytetradecanoyl)-D-glucosamine + (3R)-3-Hydroxytetradecanoyl-[acyl-carrier protein] <=> UDP-2,3-bis(3-hydroxytetradecanoyl)glucosamine + Acyl-carrier protein (R04550, EC 2.3.1.191). Catalysed by UDP-3-O-[3-hydroxymyristoyl] glucosamine N-acyltransferase: lpxD (GTN27_06585).
- UDP-2,3-bis(3-hydroxytetradecanoyl)glucosamine <=> Lipid X. UDP-2,3-bis(3-hydroxytetradecanoyl)glucosamine + H2O <=> UMP + Lipid X (R04549, EC 3.6.1.54). Catalysed by UDP-2,3-diacylglucosamine hydrolase: lpxI (GTN27_06570).
- UDP-2,3-bis(3-hydroxytetradecanoyl)glucosamine + Lipid X <=> Lipid A disaccharide. UDP-2,3-bis(3-hydroxytetradecanoyl)glucosamine + Lipid X <=> UDP + Lipid A disaccharide (R04606, EC 2.4.1.182). Catalysed by lipid-A-disaccharide synthase: lpxB (GTN27_06565).
- Glycolate + Oxygen <=> Glyoxylate + Hydrogen peroxide (R00475, EC 1.1.3.15). Catalysed by glycolate dehydrogenase FAD-binding subunit: glcE (GTN27_19685); glycolate dehydrogenase iron-sulfur subunit: glcF (GTN27_19680).
- 4-Amino-2-methyl-5-(phosphooxymethyl)pyrimidine <=> 4-Amino-5-hydroxymethyl-2-methylpyrimidine diphosphate. ATP + 4-Amino-2-methyl-5-(phosphooxymethyl)pyrimidine <=> ADP + 4-Amino-5-hydroxymethyl-2-methylpyrimidine diphosphate (R04509, EC 2.7.4.7). Catalysed by hydroxymethylpyrimidine/phosphomethylpyrimidine kinase: thiD (GTN27_01140).
- Demethylmenaquinol <=> Menaquinol. Demethylmenaquinol + S-Adenosyl-L-methionine <=> Menaquinol + S-Adenosyl-L-homocysteine (R09736, EC 2.1.1.163). Catalysed by demethylmenaquinone methyltransferase / 2-methoxy-6-polyprenyl-1,4-benzoquinol methylase: ubiE (GTN27_09770).
- 4-Hydroxy-3-polyprenylbenzoate <=> 2-Polyprenylphenol. 2-Polyprenylphenol + CO2 <=> 4-Hydroxy-3-polyprenylbenzoate (R04985, EC 4.1.1.98). Catalysed by 4-hydroxy-3-polyprenylbenzoate decarboxylase: GTN27_19150; flavin prenyltransferase: GTN27_19145, GTN27_21615.
- 2-Polyprenyl-6-hydroxyphenol <=> 2-Polyprenyl-6-methoxyphenol. 2-Polyprenyl-6-hydroxyphenol + S-Adenosyl-L-methionine <=> 2-Polyprenyl-6-methoxyphenol + S-Adenosyl-L-homocysteine (R08769, EC 2.1.1.222). Catalysed by 2-polyprenyl-6-hydroxyphenyl methylase / 3-demethylubiquinone-9 3-methyltransferase: ubiG (GTN27_11150).
- 2-Methoxy-6-all-trans-polyprenyl-1,4-benzoquinol <=> 5-Methoxy-2-methyl-3-(all-trans-polyprenyl)benzene-1,4-diol. S-Adenosyl-L-methionine + 2-Methoxy-6-all-trans-polyprenyl-1,4-benzoquinol <=> S-Adenosyl-L-homocysteine + 5-Methoxy-2-methyl-3-(all-trans-polyprenyl)benzene-1,4-diol (R09737, EC 2.1.1.201). Catalysed by demethylmenaquinone methyltransferase / 2-methoxy-6-polyprenyl-1,4-benzoquinol methylase: ubiE.
- 3-Demethylubiquinol <=> Ubiquinol. S-Adenosyl-L-methionine + 3-Demethylubiquinol <=> S-Adenosyl-L-homocysteine + Ubiquinol (R12657, EC 2.1.1.64). Catalysed by 2-polyprenyl-6-hydroxyphenyl methylase / 3-demethylubiquinone-9 3-methyltransferase: ubiG.
- meso-2,6-Diaminoheptanedioate <=> L-Lysine. meso-2,6-Diaminoheptanedioate <=> L-Lysine + CO2 (R00451, EC 4.1.1.20). Catalysed by diaminopimelate decarboxylase: lysA (GTN27_11330).
- D-Xylulose <=> D-Xylulose 5-phosphate. ATP + D-Xylulose <=> ADP + D-Xylulose 5-phosphate (R01639, EC 2.7.1.17). Catalysed by xylulokinase: xylB (GTN27_18315).
- 2,3,4,5-Tetrahydrodipicolinate <=> N-Succinyl-2-L-amino-6-oxoheptanedioate. Succinyl-CoA + 2,3,4,5-Tetrahydrodipicolinate + H2O <=> CoA + N-Succinyl-2-L-amino-6-oxoheptanedioate (R04365, EC 2.3.1.117). Catalysed by 2,3,4,5-tetrahydropyridine-2,6-dicarboxylate N-succinyltransferase: dapD (GTN27_09575).
- N-Succinyl-LL-2,6-diaminoheptanedioate <=> LL-2,6-Diaminoheptanedioate. N-Succinyl-LL-2,6-diaminoheptanedioate + H2O <=> Succinate + LL-2,6-Diaminoheptanedioate (R02734, EC 3.5.1.18). Catalysed by succinyl-diaminopimelate desuccinylase: dapE (GTN27_09595).
- L-Homocysteine <=> L-Methionine. 5-Methyltetrahydrofolate + L-Homocysteine <=> Tetrahydrofolate + L-Methionine (R00946, EC 2.1.1.13). Catalysed by 5-methyltetrahydrofolate--homocysteine methyltransferase: metH (GTN27_01005).
- 5-Carboxy-2-pentenoyl-CoA <=> (3S)-3-Hydroxyadipyl-CoA. 5-Carboxy-2-pentenoyl-CoA + H2O <=> (3S)-3-Hydroxyadipyl-CoA (R06942, EC 4.2.1.17). Catalysed by enoyl-CoA hydratase: GTN27_12640; 3-hydroxyacyl-CoA dehydrogenase / enoyl-CoA hydratase / 3-hydroxybutyryl-CoA epimerase: GTN27_15000.
- (3S)-3-Hydroxyadipyl-CoA <=> 3-Oxoadipyl-CoA. (3S)-3-Hydroxyadipyl-CoA + NAD+ <=> 3-Oxoadipyl-CoA + NADH + H+ (R06941, EC 1.1.1.35). Catalysed by 3-hydroxyacyl-CoA dehydrogenase / enoyl-CoA hydratase / 3-hydroxybutyryl-CoA epimerase: GTN27_15000.
- Deamino-NAD+ <=> NAD+. ATP + Deamino-NAD+ + Ammonia <=> AMP + Diphosphate + NAD+ (R00189, EC 6.3.1.5). Catalysed by NAD+ synthase: GTN27_06280.
- ADP <=> dADP. dADP + Thioredoxin disulfide + H2O <=> Thioredoxin + ADP (R02017, EC 1.17.4.1). Catalysed by ribonucleoside-diphosphate reductase beta chain: nrdF (GTN27_19965).
- GDP <=> dGDP. dGDP + Thioredoxin disulfide + H2O <=> GDP + Thioredoxin (R02019, EC 1.17.4.1). Catalysed by ribonucleoside-diphosphate reductase beta chain: nrdF.
- CDP <=> dCDP. dCDP + Thioredoxin disulfide + H2O <=> Thioredoxin + CDP (R02024, EC 1.17.4.1). Catalysed by ribonucleoside-diphosphate reductase beta chain: nrdF.
- UDP <=> dUDP. dUDP + Thioredoxin disulfide + H2O <=> Thioredoxin + UDP (R02018, EC 1.17.4.1). Catalysed by ribonucleoside-diphosphate reductase beta chain: nrdF.
- 4-(Cytidine 5'-diphospho)-2-C-methyl-D-erythritol <=> 2-Phospho-4-(cytidine 5'-diphospho)-2-C-methyl-D-erythritol. 4-(Cytidine 5'-diphospho)-2-C-methyl-D-erythritol + ATP <=> 2-Phospho-4-(cytidine 5'-diphospho)-2-C-methyl-D-erythritol + ADP (R05634, EC 2.7.1.148). Catalysed by 4-diphosphocytidyl-2-C-methyl-D-erythritol kinase: GTN27_02305.
- 2-C-Methyl-D-erythritol 2,4-cyclodiphosphate <=> 1-Hydroxy-2-methyl-2-butenyl 4-diphosphate. 2-C-Methyl-D-erythritol 2,4-cyclodiphosphate + 2 Reduced ferredoxin <=> 1-Hydroxy-2-methyl-2-butenyl 4-diphosphate + H2O + 2 Oxidized ferredoxin (R08689, EC 1.17.7.1). Catalysed by (E)-4-hydroxy-3-methylbut-2-enyl-diphosphate synthase: ispG (GTN27_10650).
- 2-C-Methyl-D-erythritol 2,4-cyclodiphosphate <=> 1-Hydroxy-2-methyl-2-butenyl 4-diphosphate. 1-Hydroxy-2-methyl-2-butenyl 4-diphosphate + H2O + Oxidized flavodoxin <=> 2-C-Methyl-D-erythritol 2,4-cyclodiphosphate + Reduced flavodoxin (R10859, EC 1.17.7.3). Catalysed by (E)-4-hydroxy-3-methylbut-2-enyl-diphosphate synthase: ispG.
- 1-Hydroxy-2-methyl-2-butenyl 4-diphosphate <=> Isopentenyl diphosphate. 1-Hydroxy-2-methyl-2-butenyl 4-diphosphate + 2 Reduced ferredoxin + 2 H+ <=> Isopentenyl diphosphate + 2 Oxidized ferredoxin + H2O (R05884, EC 1.17.7.4). Catalysed by 4-hydroxy-3-methylbut-2-en-1-yl diphosphate reductase: ispH (GTN27_02685).
- Glycine <=> 5-Aminolevulinate. Succinyl-CoA + Glycine <=> 5-Aminolevulinate + CoA + CO2 (R00830, EC 2.3.1.37). Catalysed by 5-aminolevulinate synthase: hemA (GTN27_01810).
- Indoleglycerol phosphate <=> Indole. Indoleglycerol phosphate <=> Indole + D-Glyceraldehyde 3-phosphate (R02340, EC 4.2.1.20). Catalysed by tryptophan synthase alpha chain: GTN27_12160; tryptophan synthase beta chain: trpB.
- 3-Methyl-2-oxobutanoic acid <=> 2-Dehydropantoate. 5,10-Methylenetetrahydrofolate + 3-Methyl-2-oxobutanoic acid + H2O <=> Tetrahydrofolate + 2-Dehydropantoate (R01226, EC 2.1.2.11). Catalysed by 3-methyl-2-oxobutanoate hydroxymethyltransferase: panB (GTN27_01885).
- Acetate <=> Acetyl-CoA. ATP + Acetate + CoA <=> AMP + Diphosphate + Acetyl-CoA (R00235, EC 6.2.1.1). Catalysed by acetyl-CoA synthetase: acs (GTN27_10815), GTN27_19195.
- 5,10-Methylenetetrahydrofolate <=> 5-Methyltetrahydrofolate. 5-Methyltetrahydrofolate + NAD+ <=> 5,10-Methylenetetrahydrofolate + NADH + H+ (R07168, EC 1.5.1.54). Catalysed by methylenetetrahydrofolate reductase (NADH): metF (GTN27_08055).
- 2-Oxo-3-hydroxy-4-phosphobutanoate <=> O-Phospho-4-hydroxy-L-threonine. O-Phospho-4-hydroxy-L-threonine + 2-Oxoglutarate <=> 2-Oxo-3-hydroxy-4-phosphobutanoate + L-Glutamate (R05085, EC 2.6.1.52). Catalysed by phosphoserine aminotransferase: GTN27_10200.
- Pyridoxine phosphate <=> Pyridoxal phosphate. Pyridoxine phosphate + Oxygen <=> Hydrogen peroxide + Pyridoxal phosphate (R00278, EC 1.4.3.5). Catalysed by pyridoxamine 5'-phosphate oxidase: pdxH (GTN27_02400).
- 2-Dehydro-3-deoxy-D-gluconate <=> 2-Dehydro-3-deoxy-6-phospho-D-gluconate. ATP + 2-Dehydro-3-deoxy-D-gluconate <=> ADP + 2-Dehydro-3-deoxy-6-phospho-D-gluconate (R01541, EC 2.7.1.45). Catalysed by 2-dehydro-3-deoxygluconokinase: GTN27_05110.
- D-Galactonate <=> 2-Dehydro-3-deoxy-D-galactonate. D-Galactonate <=> 2-Dehydro-3-deoxy-D-galactonate + H2O (R03033, EC 4.2.1.6). Catalysed by galactonate dehydratase: GTN27_16620.
- 5-Aminopentanal <=> 5-Aminopentanoate. 5-Aminopentanal + NAD+ + H2O <=> 5-Aminopentanoate + NADH + H+ (R12215, EC 1.2.1.19). Catalysed by aminobutyraldehyde dehydrogenase: GTN27_21960.
- 2-trans,6-trans-Farnesal <=> Farnesoic acid. 2-trans,6-trans-Farnesal + NAD+ + H2O <=> Farnesoic acid + NADH + H+ (R08146, EC 1.2.1.3). Catalysed by aldehyde dehydrogenase (NAD+): GTN27_09870, GTN27_16515, GTN27_20605.
- Carbamoyl phosphate <=> N-Carbamoyl-L-aspartate. Carbamoyl phosphate + L-Aspartate <=> Orthophosphate + N-Carbamoyl-L-aspartate (R01397, EC 2.1.3.2). Catalysed by aspartate carbamoyltransferase catalytic subunit: GTN27_17045.
- N-Carbamoyl-L-aspartate <=> (S)-Dihydroorotate. (S)-Dihydroorotate + H2O <=> N-Carbamoyl-L-aspartate (R01993, EC 3.5.2.3). Catalysed by dihydroorotase: GTN27_03475, GTN27_19810.
- Orotidine 5'-phosphate <=> UMP. Orotidine 5'-phosphate <=> UMP + CO2 (R00965, EC 4.1.1.23). Catalysed by orotidine-5'-phosphate decarboxylase: pyrF (GTN27_12290).
- L-Histidine <=> Urocanate. L-Histidine <=> Urocanate + Ammonia (R01168, EC 4.3.1.3). Catalysed by histidine ammonia-lyase: hutH (GTN27_09170).
- N-Formyl-L-glutamate <=> L-Glutamate. N-Formyl-L-glutamate + H2O <=> Formate + L-Glutamate (R00525, EC 3.5.1.68). Catalysed by N-formylglutamate deformylase: hutG (GTN27_09175).
- Isocitrate <=> Glyoxylate. Isocitrate <=> Succinate + Glyoxylate (R00479, EC 4.1.3.1). Catalysed by isocitrate/methylisocitrate lyase: aceA.
- (2S)-2-Phospholactate <=> (2S)-Lactyl-2-diphospho-5'-guanosine. (2S)-2-Phospholactate + GTP <=> (2S)-Lactyl-2-diphospho-5'-guanosine + Diphosphate (R09397, EC 2.7.7.68). Catalysed by 2-phospho-L-lactate/phosphoenolpyruvate guanylyltransferase: GTN27_07115.
- 5-Hydroxyisourate <=> 5-Hydroxy-2-oxo-4-ureido-2,5-dihydro-1H-imidazole-5-carboxylate. 5-Hydroxyisourate + H2O <=> 5-Hydroxy-2-oxo-4-ureido-2,5-dihydro-1H-imidazole-5-carboxylate (R06601, EC 3.5.2.17). Catalysed by 5-hydroxyisourate hydrolase: uraH (GTN27_02005), uraH (GTN27_02860).
- (S)-Allantoin <=> Allantoate. (S)-Allantoin + H2O <=> Allantoate (R02425, EC 3.5.2.5). Catalysed by allantoinase: puuE (GTN27_02000).
- L-Threonine <=> 2-Oxobutanoate. L-Threonine <=> 2-Oxobutanoate + Ammonia (R00996, EC 4.3.1.19). Catalysed by threonine dehydratase: ilvA, eutB.
- S-Adenosyl-L-homocysteine <=> S-Ribosyl-L-homocysteine. S-Adenosyl-L-homocysteine + H2O <=> S-Ribosyl-L-homocysteine + Adenine (R00194, EC 3.2.2.9). Catalysed by adenosylhomocysteine nucleosidase: GTN27_19455.
- 7,8-Dihydroneopterin 3'-triphosphate <=> 6-Pyruvoyltetrahydropterin. 7,8-Dihydroneopterin 3'-triphosphate <=> 6-Pyruvoyltetrahydropterin + Triphosphate (R04286, EC 4.2.3.12). Catalysed by 6-pyruvoyltetrahydropterin/6-carboxytetrahydropterin synthase: queD.
- (2R)-3-Sulfolactate <=> 3-Sulfopyruvate. (2R)-3-Sulfolactate + NAD+ <=> 3-Sulfopyruvate + NADH + H+ (R07136, EC 1.1.1.37). Catalysed by malate dehydrogenase: mdh.
- N(gamma)-Acetyldiaminobutyrate <=> Ectoine. N(gamma)-Acetyldiaminobutyrate <=> H2O + Ectoine (R06979, EC 4.2.1.108). Catalysed by L-ectoine synthase: ectC (GTN27_21950).
- D-Mannonate <=> 2-Dehydro-3-deoxy-D-gluconate. D-Mannonate <=> 2-Dehydro-3-deoxy-D-gluconate + H2O (R05606, EC 4.2.1.8). Catalysed by mannonate dehydratase: uxuA (GTN27_14425).
- L-Tyrosine <=> 3-(4-Hydroxyphenyl)pyruvate. L-Tyrosine + 2-Oxoglutarate <=> 3-(4-Hydroxyphenyl)pyruvate + L-Glutamate (R00734, EC 2.6.1.9). Catalysed by histidinol-phosphate aminotransferase: GTN27_03335.
- Iminoaspartate <=> Quinolinate. Quinolinate + 2 H2O + Orthophosphate <=> Iminoaspartate + Glycerone phosphate (R04292, EC 2.5.1.72). Catalysed by quinolinate synthase: nadA (GTN27_01895).
- 3-Oxopropanoate <=> Acetyl-CoA. 3-Oxopropanoate + CoA + NAD+ <=> Acetyl-CoA + CO2 + NADH + H+ (R00705, EC 1.2.1.18, 1.2.1.27). Catalysed by malonate-semialdehyde dehydrogenase (acetylating) / methylmalonate-semialdehyde dehydrogenase: mmsA (GTN27_10940).
- 3-Oxopropanoate <=> Acetyl-CoA. 3-Oxopropanoate + CoA + NADP+ <=> Acetyl-CoA + CO2 + NADPH + H+ (R00706, EC 1.2.1.18). Catalysed by malonate-semialdehyde dehydrogenase (acetylating) / methylmalonate-semialdehyde dehydrogenase: mmsA.
- Acetoacetate <=> (R)-3-Hydroxybutanoate. (R)-3-Hydroxybutanoate + NAD+ <=> Acetoacetate + NADH + H+ (R01361, EC 1.1.1.30). Catalysed by 3-hydroxybutyrate dehydrogenase: GTN27_10655.
- 1-Dephospho-KDO2-lipid A <=> 1-PEtN-KDO2-lipid A. Phosphatidylethanolamine + 1-Dephospho-KDO2-lipid A <=> Diacylglycerol + 1-PEtN-KDO2-lipid A (R12202, EC 2.7.8.43). Catalysed by lipid A ethanolaminephosphotransferase: GTN27_11225.
- 3-Aminopropanal <=> beta-Alanine. 3-Aminopropanal + NAD+ + H2O <=> beta-Alanine + NADH + H+ (R00904, EC 1.2.1.3). Catalysed by aldehyde dehydrogenase (NAD+): GTN27_09870, GTN27_16515, GTN27_20605.
- 8-Amino-7-(carboxyamino)nonanoate <=> Dethiobiotin. 8-Amino-7-(carboxyamino)nonanoate + ATP <=> Dethiobiotin + ADP + Orthophosphate (R12934, EC 6.3.3.3). Catalysed by dethiobiotin synthetase: bioD.
- D-Glucose 1-phosphate <=> CDP-glucose. CTP + D-Glucose 1-phosphate <=> Diphosphate + CDP-glucose (R00956, EC 2.7.7.33). Catalysed by glucose-1-phosphate cytidylyltransferase: GTN27_18420.
